AGORA2 Enterococcus gilvus CR1: Aminosugar metabolism
Organism: Enterococcus gilvus CR1
12 reactions and 13 genes.

1. Hexosaminidase, EC 3.2.1.52
   N,N-diacetylchitobiose + H2O ⇌ 2 N-acetyl-D-glucosamine  (cytosol)
   Genes: EGCR1_RS10260

2. UDP-N-Acetylglucosamine Diphosphorylase, EC 2.7.7.23
   N-Acetyl-D-glucosamine 1-phosphate + H+ + UTP → Diphosphate + UDP-N-acetyl-alpha-D-glucosamine(2-)  (cytosol)
   Genes: glmU [EGCR1_RS13315] and glmU [EGCR1_RS13315]

3. UDP-N-acetylglucosamine 2-epimerase, EC 5.1.3.14
   UDP-N-acetyl-alpha-D-glucosamine(2-) ⇌ UDP-N-acetyl-D-mannosamine  (cytosol)
   Genes: wecB [EGCR1_RS11705]

4. beta-1,4-N-acetylmannosaminyltransferase, EC 2.4.1.187
   UDP-N-acetyl-D-mannosamine + Undecaprenyl diphospho N-acetyl-glucosamine ⇌ N-Acetyl-beta-D-mannosaminyl-1,4-N-acetyl-D- glucosaminyldiphosphoundecaprenol + H+ + UDP  (cytosol)

5. UDP-N-acetyl-D-glucosamine 2-epimerase (Hydrolysis), EC 3.2.1.183, 5.1.3.14, 5.1.3.7
   H2O + UDP-N-acetyl-alpha-D-glucosamine(2-) ⇌ N-acetyl-D-mannosamine + H+ + UDP  (cytosol)
   Genes: wecB [EGCR1_RS11705]

6. N-Acetyl-D-Mannosamine Kinase, EC 2.7.1.60
   N-acetyl-D-mannosamine + ATP → N-acetyl-D-mannosamine 6-phosphate(2-) + ADP + H+  (cytosol)
   Genes: EGCR1_RS00725

7. N-acetylmannosamine 6-phosphate epimerase, EC 5.1.3.9
   N-acetyl-D-mannosamine 6-phosphate(2-) ⇌ N-acetyl-D-glucosamine 6-phosphate(2-)  (cytosol)
   Genes: EGCR1_RS09990

8. N-Acetylglucosamine-6-Phosphate Deacetylase, EC 3.5.1.25
   N-acetyl-D-glucosamine 6-phosphate(2-) + H2O → Acetate + D-Glucosamine 6-phosphate  (cytosol)
   Genes: nagA [EGCR1_RS04370]

9. Glucosamine-6-Phosphate Deaminase, EC 3.5.99.6
   D-Glucosamine 6-phosphate + H2O → D-Fructose 6-phosphate + Ammonium  (cytosol)
   Genes: EGCR1_RS08400 or nagB [EGCR1_RS09220]

10. Glutamine-Fructose-6-Phosphate Transaminase, EC 2.6.1.16
   D-Fructose 6-phosphate + L-glutamine → D-Glucosamine 6-phosphate + L-glutamate  (cytosol)
   Genes: glmS [EGCR1_RS06265]

11. UDP-N-Acetylglucosamine 4-Epimerase, EC 5.1.3.7
   UDP-N-acetyl-alpha-D-glucosamine(2-) ⇌ UDP-N-acetyl-D-galactosamine(2-)  (cytosol)
   Genes: galE [EGCR1_RS07615] or EGCR1_RS08035

12. UDP-N-acetylglucosamine 1-carboxyvinyltransferase (EC 2.5.1.7)
   Phosphoenolpyruvate + UDP-N-acetyl-alpha-D-glucosamine(2-) ⇌ phosphate + UDP-N-acetyl-3-O-(1-carboxyvinyl)-D-glucosamine  (cytosol)
   Genes: EGCR1_RS03665 or murA [EGCR1_RS01555]